Anaplerotic reactions in an organism that the file does not name
Subsystem of OptFlux repository model iCG230, a genome-scale metabolic model of an organism that the file does not name. It holds 3 reactions and 3 genes.

- L-Malate_C4H4O5 + Nicotinamide adenine dinucleotide phosphate_C21H25N7O17P3 -> CO2_CO2 + Nicotinamide adenine dinucleotide phosphate - reduced_C21H26N7O17P3 + Pyruvate_C3H3O3 in the cytosol. malic enzyme (NADP) (EC 1.1.1.40), encoded by BPLAN_230. PMID 19880743.
- H2O_H2O + Diphosphate_HO7P2 -> H+_H + 2 Phosphate_HO4P in the cytosol. inorganic diphosphatase (EC 3.6.1.1), encoded by BPLAN_004. PMID 19880743.
- ATP_C10H12N5O13P3 + Oxaloacetate_C4H2O5 -> ADP_C10H12N5O10P2 + CO2_CO2 + Phosphoenolpyruvate_C3H2O6P in the cytosol. phosphoenolpyruvate carboxykinase (EC 4.1.1.49), encoded by BPLAN_557. PMID 19880743.